Pathway: Caprolactam degradation - Brucella abortus BDW
KEGG pathway babb00930
Organism: Brucella abortus BDW (Prokaryotes > Bacteria > Alphaproteobacteria > Brucella)
Projected from a reference pathway through KEGG orthologs, so not all of it need apply to this organism.
Class: Metabolism > Xenobiotics biodegradation and metabolism

[Reactions]
* Adipyl-CoA => 5-Carboxy-2-pentenoyl-CoA. Adipyl-CoA + FAD <=> 5-Carboxy-2-pentenoyl-CoA + FADH2 (R06943, EC 1.3.99.-). Catalysed by acyl-CoA dehydrogenase: DK48_2481, DK48_2807.
* 5-Carboxy-2-pentenoyl-CoA => (3S)-3-Hydroxyadipyl-CoA. 5-Carboxy-2-pentenoyl-CoA + H2O <=> (3S)-3-Hydroxyadipyl-CoA (R06942, EC 4.2.1.17). Catalysed by enoyl-CoA hydratase: DK48_2808, DK48_4; 3-hydroxyacyl-CoA dehydrogenase / enoyl-CoA hydratase / 3-hydroxybutyryl-CoA epimerase: DK48_2260.
* (3S)-3-Hydroxyadipyl-CoA => 3-Oxoadipyl-CoA. (3S)-3-Hydroxyadipyl-CoA + NAD+ <=> 3-Oxoadipyl-CoA + NADH + H+ (R06941, EC 1.1.1.35). Catalysed by 3-hydroxyacyl-CoA dehydrogenase / enoyl-CoA hydratase / 3-hydroxybutyryl-CoA epimerase: DK48_2260.
